SRR9220267.asm1 (Gibbons-Lab/2021_microbiome_course_data): Nucleotide Salvage Pathway
Organism: an organism or community that the file does not name
150 reactions and 117 genes.
The model file names no subsystems; reactions are grouped by the subsystem or pathway that their identifiers have in BiGG, VMH, KEGG or MetaCyc, so a group may be only a fragment of its pathway.

1. 2',3'-cyclic-nucleotide phosphodiesterase (UMP) (periplasm), EC 3.1.4.16
   2',3'-Cyclic UMP + H2O => 3 UMP + H+  (periplasm)
   Genes: k141_26_17

2. 3'-nucleotidase (UMP) (periplasm), EC 3.1.3.6
   3 UMP + H2O => Phosphate + Uridine  (periplasm)
   Genes: k141_244_34 or k141_26_17

3. 2',3'-cyclic-nucleotide phosphodiesterase (CMP) (periplasm), EC 3.1.4.16
   2',3'-Cyclic CMP + H2O => 3 CMP + H+  (periplasm)
   Genes: k141_26_17

4. 3'-nucleotidase (CMP) (periplasm), EC 3.1.3.6
   3 CMP + H2O => Cytidine + Phosphate  (periplasm)
   Genes: k141_244_34 or k141_26_17 or k141_69_90

5. 2',3'-cyclic-nucleotide phosphodiesterase (AMP) (periplasm), EC 3.1.4.16
   2',3'-Cyclic AMP + H2O => 3 AMP + H+  (periplasm)
   Genes: k141_26_17

6. 3'-nucleotidase (AMP) (periplasm), EC 3.1.3.6
   3 AMP + H2O => Adenosine + Phosphate  (periplasm)
   Genes: k141_244_34 or k141_26_17 or k141_69_90

7. 2',3'-cyclic-nucleotide phosphodiesterase (GMP) (periplasm), EC 3.1.4.16
   2',3'-Cyclic GMP + H2O => Guanosine 3 phosphate + H+  (periplasm)
   Genes: k141_26_17

8. 3'-nucleotidase (GMP) (periplasm), EC 3.1.3.6
   Guanosine 3 phosphate + H2O => Guanosine + Phosphate  (periplasm)
   Genes: k141_244_34 or k141_26_17

9. Adenylate kinase, EC 2.7.4.3
   AMP + ATP <=> 2 ADP  (cytosol)
   Genes: k141_252_6

10. Adentylate kinase (GTP), EC 2.7.4.10, 2.7.4.4
   AMP + GTP <=> ADP + GDP  (cytosol)
   Genes: k141_252_6

11. Adenylate cyclase, EC 4.6.1.1
   ATP => CAMP + Diphosphate  (cytosol)
   Genes: k141_107_39 or k141_158_24

12. 3',5'-cyclic-nucleotide phosphodiesterase, EC 3.1.4.17, 3.1.4.53
   CAMP + H2O => AMP + H+  (cytosol)
   Genes: k141_192_21 or k141_52_44

13. AMP nucleosidase, EC 3.2.2.4
   AMP + H2O => Adenine + Alpha-D-Ribose 5-phosphate  (cytosol)
   Genes: k141_19_25

14. Adenine deaminase, EC 3.5.4.2
   Adenine + H2O + H+ => Hypoxanthine + Ammonium  (cytosol)
   Genes: k141_158_20

15. Hypoxanthine dehydrogenase, EC 1.17.1.4
   H2O + Hypoxanthine + NAD+ => H+ + NADH + Xanthine  (cytosol)
   Genes: k141_262_5 or k141_262_6 or k141_262_7 or (k141_262_5 and k141_262_6) or (k141_262_5 and k141_262_7) or (k141_262_5 and k141_262_6 and k141_262_7)

16. Purine-nucleoside phosphorylase (Xanthosine), EC 2.4.2.-, 2.4.2.1
   Phosphate + Xanthosine <=> Alpha-D-Ribose 1-phosphate + Xanthine  (cytosol)
   Genes: k141_157_28 or k141_294_4

17. Purine-nucleoside phosphorylase (Adenosine), EC 2.4.2.1
   Adenosine + Phosphate <=> Adenine + Alpha-D-Ribose 1-phosphate  (cytosol)
   Genes: k141_157_28 or k141_294_4

18. Adenine phosphoribosyltransferase, EC 2.4.2.7, 2.4.2.8
   Adenine + 5-Phospho-alpha-D-ribose 1-diphosphate => AMP + Diphosphate  (cytosol)
   Genes: k141_251_12 or k141_252_11

19. Purine-nucleoside phosphorylase (Deoxyadenosine), EC 2.4.2.1
   Deoxyadenosine + Phosphate <=> 2-Deoxy-D-ribose 1-phosphate + Adenine  (cytosol)
   Genes: k141_157_28 or k141_294_4

20. Deoxyuridine phosphorylase, EC 2.4.2.1, 2.4.2.2, 2.4.2.3, 2.4.2.4
   Deoxyuridine + Phosphate <=> 2-Deoxy-D-ribose 1-phosphate + Uracil  (cytosol)
   Genes: k141_107_72 or k141_157_28 or k141_157_30 or k141_294_4

21. Purine-nucleoside phosphorylase (Deoxyguanosine), EC 2.4.2.1, 2.4.2.4
   Deoxyguanosine + Phosphate <=> 2-Deoxy-D-ribose 1-phosphate + Guanine  (cytosol)
   Genes: k141_157_28 or k141_294_4

22. Purine-nucleoside phosphorylase (Deoxyinosine), EC 2.4.2.1, 2.4.2.4
   Deoxyinosine + Phosphate <=> 2-Deoxy-D-ribose 1-phosphate + Hypoxanthine  (cytosol)
   Genes: k141_157_28 or k141_294_4

23. Thymidine phosphorylase, EC 2.4.2.2, 2.4.2.4
   Phosphate + Thymidine <=> 2-Deoxy-D-ribose 1-phosphate + Thymine  (cytosol)
   Genes: k141_157_30 or k141_294_4

24. Hypoxanthine phosphoribosyltransferase (Hypoxanthine), EC 2.4.2.8
   Hypoxanthine + 5-Phospho-alpha-D-ribose 1-diphosphate => IMP + Diphosphate  (cytosol)
   Genes: k141_240_23 or k141_251_12

25. 5'-nucleotidase (IMP), EC 3.1.3.5, 3.1.3.99
   H2O + IMP => Inosine + Phosphate  (cytosol)
   Genes: k141_180_56 or k141_229_3 or k141_5_46 or k141_69_90

26. Inosine hydrolase, EC 3.2.2.1, 3.2.2.2, 3.2.2.8
   H2O + Inosine => Hypoxanthine + D-Ribose  (cytosol)
   Genes: k141_233_30 or k141_274_15 or k141_302_81

27. Purine-nucleoside phosphorylase (Inosine), EC 2.4.2.1, 2.4.2.15
   Inosine + Phosphate <=> Hypoxanthine + Alpha-D-Ribose 1-phosphate  (cytosol)
   Genes: k141_157_28 or k141_294_4

28. Purine-nucleoside phosphorylase (Guanosine), EC 2.4.2.1, 2.4.2.15
   Guanosine + Phosphate <=> Guanine + Alpha-D-Ribose 1-phosphate  (cytosol)
   Genes: k141_157_28 or k141_294_4

29. Guanine deaminase, EC 3.5.4.3
   Guanine + H2O + H+ => Ammonium + Xanthine  (cytosol)
   Genes: k141_277_40

30. Xanthine dehydrogenase, EC 1.17.1.4
   H2O + NAD+ + Xanthine => H+ + NADH + Urate  (cytosol)
   Genes: k141_262_6 or k141_262_7 or (k141_262_5 and k141_262_6) or (k141_262_5 and k141_262_7) or (k141_262_5 and k141_262_6 and k141_262_7)

31. Xanthine phosphoribosyltransferase, EC 2.4.2.22, 2.4.2.8
   5-Phospho-alpha-D-ribose 1-diphosphate + Xanthine => Diphosphate + Xanthosine 5'-phosphate  (cytosol)
   Genes: k141_240_23 or k141_251_12

32. 5'-nucleotidase (XMP), EC 3.1.3.5
   H2O + Xanthosine 5'-phosphate => Phosphate + Xanthosine  (cytosol)
   Genes: k141_229_3 or k141_26_17 or k141_5_46 or k141_69_90

33. Xanthosine hydrolase, EC 3.2.2.1
   H2O + Xanthosine => D-Ribose + Xanthine  (cytosol)
   Genes: k141_233_30 or k141_274_15 or k141_302_81

34. Guanine phosphoribosyltransferase, EC 2.4.2.22, 2.4.2.7, 2.4.2.8
   Guanine + 5-Phospho-alpha-D-ribose 1-diphosphate => GMP + Diphosphate  (cytosol)
   Genes: k141_240_23 or k141_251_12 or k141_252_11

35. Guanylate kinase (GMP:ATP), EC 2.7.4.8
   ATP + GMP <=> ADP + GDP  (cytosol)
   Genes: k141_304_17

36. 5'-nucleotidase (GMP), EC 3.1.3.5
   GMP + H2O => Guanosine + Phosphate  (cytosol)
   Genes: k141_180_56 or k141_229_3 or k141_26_17 or k141_274_29 or k141_41_3 or k141_5_46 or k141_69_90

37. Guanosine kinase, EC 2.7.1.73
   ATP + Guanosine => ADP + GMP + H+  (cytosol)
   Genes: k141_252_3

38. Pyrimidine-nucleoside phosphorylase (uracil), EC 2.4.2.2, 2.4.2.3
   Phosphate + Uridine <=> Alpha-D-Ribose 1-phosphate + Uracil  (cytosol)
   Genes: k141_107_72 or k141_157_30

39. Dihydrouracil dehydrogenase (NAD), EC 1.3.1.1
   5,6-dihydrouracil + NAD+ <=> H+ + NADH + Uracil  (cytosol)
   Genes: k141_233_13 or k141_233_14 or (k141_233_13 and k141_233_14)

40. Pyrimidine oxygenase
   H+ + NADH + O2 + Uracil => NAD+ + Ureidoacrylate peracid  (cytosol)
   Genes: k141_243_128 or (k141_243_123 and k141_243_128)

41. Peroxyureidoacrylate hydrolase, EC 3.5.1.110
   H2O + Ureidoacrylate peracid => Carbamate + H+ + Peroxyaminoacrylate  (cytosol)
   Genes: k141_243_124

42. Carbamate deaminase, EC 3.5.1.110, 4.2.1.104
   Carbamate + 2 H+ => CO2 + Ammonium  (cytosol)
   Genes: none (spontaneous)

43. Peroxyaminoacrylate reductase
   NADH + Peroxyaminoacrylate => 3-Aminoacrylate + H2O + NAD+  (cytosol)
   Genes: k141_243_125

44. 3-aminoacrylate hydrolase, EC 3.5.1.-
   3-Aminoacrylate + H2O + H+ => Malonate semialdehyde + Ammonium  (cytosol)
   Genes: k141_243_126

45. Uracil phosphoribosyltransferase, EC 2.4.2.9
   5-Phospho-alpha-D-ribose 1-diphosphate + Uracil => Diphosphate + UMP  (cytosol)
   Genes: k141_162_41

46. 5'-nucleotidase (UMP), EC 3.1.3.5
   H2O + UMP => Phosphate + Uridine  (cytosol)
   Genes: k141_157_39 or k141_229_3 or k141_26_17 or k141_274_29 or k141_5_46 or k141_69_90

47. Uridine kinase  ATPUridine, EC 2.7.1.213, 2.7.1.48
   ATP + Uridine => ADP + H+ + UMP  (cytosol)
   Genes: k141_207_24

48. UMP kinase, EC 2.7.4.14, 2.7.4.22, 2.7.4.4
   ATP + UMP <=> ADP + UDP  (cytosol)
   Genes: k141_23_2 or k141_251_3 or k141_32_36 or (k141_23_2 and k141_32_36)

49. Uridine kinase (GTP:Uridine), EC 2.7.1.48
   GTP + Uridine => GDP + H+ + UMP  (cytosol)
   Genes: k141_207_24

50. Insosine kinase, EC 2.7.1.73
   ATP + Inosine => ADP + H+ + IMP  (cytosol)
   Genes: k141_252_3

51. Ap4A synthetase, EC 2.7.7
   2 ATP + H+ => P1,P4-Bis(5'-adenosyl) tetraphosphate + Diphosphate  (cytosol)
   Genes: k141_125_35 or k141_46_71

52. Ap4A hydrolase, EC 3.6.1.41
   P1,P4-Bis(5'-adenosyl) tetraphosphate + H2O => 2 ADP + 2 H+  (cytosol)
   Genes: k141_302_60

53. ATP amine hydrolysis (spontaneous), EC 3.5.4.17, 3.5.4.18
   ATP + H2O + H+ => ITP + Ammonium  (cytosol)
   Genes: none (spontaneous)

54. Adentylate kinase (ITP)
   AMP + ITP <=> ADP + IDP  (cytosol)
   Genes: k141_252_6

55. Nucleoside-triphosphatase (ITP), EC 3.6.1.5
   H2O + ITP => H+ + IDP + Phosphate  (cytosol)
   Genes: k141_157_17 or k141_46_40

56. Nucleoside triphosphate pyrophosphorylase (itp), EC 3.6.1.-, 3.6.1.8, 3.6.1.9
   H2O + ITP => H+ + IMP + Diphosphate  (cytosol)
   Genes: k141_21_19 or k141_264_95

57. Cytosine deaminase, EC 3.5.4.1
   Cytosine + H2O + H+ => Ammonium + Uracil  (cytosol)
   Genes: k141_277_40

58. Cytidylate kinase (CMP), EC 2.7.4.14, 2.7.4.25
   ATP + CMP <=> ADP + CDP  (cytosol)
   Genes: k141_23_2 or k141_251_3

59. CDP phosphohydrolase, EC 3.6.1.5, 3.6.1.6
   CDP + H2O => CMP + H+ + Phosphate  (cytosol)
   Genes: k141_304_49

60. Nucleoside-diphosphate kinase (ATP:CDP), EC 2.7.4.6
   ATP + CDP <=> ADP + CTP  (cytosol)
   Genes: k141_162_65 or k141_252_6 or k141_253_20

61. Nucleoside-triphosphatase (CTP), EC 3.6.1.15, 3.6.1.5
   CTP + H2O => CDP + H+ + Phosphate  (cytosol)
   Genes: k141_304_23 or k141_46_40

62. Pyruvate kinase(4), EC 2.7.1.40
   CDP + H+ + Phosphoenolpyruvate => CTP + Pyruvate  (cytosol)
   Genes: k141_106_162 or k141_253_20

63. Nucleoside triphosphate pyrophosphorylase (ctp), EC 3.6.1.65, 3.6.1.8, 3.6.1.9
   CTP + H2O => CMP + H+ + Diphosphate  (cytosol)
   Genes: k141_106_68 or k141_264_95

64. Ribonucleoside triphosphate reductase  CTP, EC 1.17.4.2
   CTP + Reduced thioredoxin => DCTP + H2O + Oxidized thioredoxin  (cytosol)
   Genes: k141_107_16 or k141_234_13

65. DCTP deaminase, EC 3.5.4.13
   DCTP + H2O + H+ => DUTP + Ammonium  (cytosol)
   Genes: k141_207_25

66. DUTP diphosphatase, EC 3.6.1.-, 3.6.1.23, 3.6.1.9
   DUTP + H2O => DUMP + H+ + Diphosphate  (cytosol)
   Genes: k141_153_66 or k141_264_95 or k141_304_26

67. 5'-nucleotidase (dUMP), EC 3.1.3.5, 3.1.3.89
   DUMP + H2O => Deoxyuridine + Phosphate  (cytosol)
   Genes: k141_153_104 or k141_157_39 or k141_26_17 or k141_41_3 or k141_69_90

68. Deoxyuridine kinase (ATP:Deoxyuridine), EC 2.7.1.145, 2.7.1.21
   ATP + Deoxyuridine => ADP + DUMP + H+  (cytosol)
   Genes: k141_48_1

69. Thymidylate synthase, EC 2.1.1.45
   DUMP + 5,10-Methylenetetrahydrofolate => 7,8-Dihydrofolate + DTMP  (cytosol)
   Genes: k141_264_47

70. DTMP kinase, EC 2.7.4.12, 2.7.4.13, 2.7.4.9
   ATP + DTMP <=> ADP + DTDP  (cytosol)
   Genes: k141_243_47

71. Nucleoside-diphosphate kinase (ATP:dTDP), EC 2.7.4.6
   ATP + DTDP <=> ADP + DTTP  (cytosol)
   Genes: k141_162_65 or k141_252_6

72. Nucleoside triphosphate pyrophosphorylase (dttp), EC 3.6.1.19, 3.6.1.9
   DTTP + H2O => DTMP + H+ + Diphosphate  (cytosol)
   Genes: k141_153_66 or k141_185_27 or k141_264_95

73. 5'-nucleotidase (dTMP), EC 3.1.3.35, 3.1.3.5, 3.1.3.89
   DTMP + H2O => Phosphate + Thymidine  (cytosol)
   Genes: k141_153_104 or k141_157_39 or k141_26_17 or k141_41_3 or k141_5_46 or k141_69_90

74. Thymidine kinase (ATP:thymidine), EC 2.7.1.145, 2.7.1.21
   ATP + Thymidine => ADP + DTMP + H+  (cytosol)
   Genes: k141_48_1

75. RE2954
   DTDP + H+ + Phosphoenolpyruvate => DTTP + Pyruvate  (cytosol)
   Genes: k141_106_162

76. Uridylate kinase (dUMP), EC 2.7.4.13, 2.7.4.4, 2.7.4.9
   ATP + DUMP <=> ADP + DUDP  (cytosol)
   Genes: k141_23_2 or k141_243_47 or k141_32_36

77. Nucleoside-diphosphate kinase (ATP:dUDP), EC 2.7.4.6
   ATP + DUDP <=> ADP + DUTP  (cytosol)
   Genes: k141_162_65 or k141_252_6

78. Nucleoside-diphosphate kinase (ATP:dCDP), EC 2.7.4.6
   ATP + DCDP <=> ADP + DCTP  (cytosol)
   Genes: k141_162_65 or k141_252_6

79. Nucleoside triphosphate pyrophosphorylase (dctp), EC 3.6.1.12, 3.6.1.65, 3.6.1.9
   DCTP + H2O => DCMP + H+ + Diphosphate  (cytosol)
   Genes: k141_106_68 or k141_153_66 or k141_264_95

80. Cytidylate kinase (dCMP), EC 2.7.4.13, 2.7.4.14, 2.7.4.25
   ATP + DCMP <=> ADP + DCDP  (cytosol)
   Genes: k141_23_2

81. 5'-nucleotidase (dCMP), EC 3.1.3.5, 3.1.3.89
   DCMP + H2O => Deoxycytidine + Phosphate  (cytosol)
   Genes: k141_153_104 or k141_26_17 or k141_41_3 or k141_5_46 or k141_69_90

82. Deoxycytidine deaminase, EC 3.5.4.5
   Deoxycytidine + H2O + H+ => Deoxyuridine + Ammonium  (cytosol)
   Genes: k141_233_10

83. Ribonucleoside-triphosphate reductase (CTP) (flavodoxin)
   CTP + Flavodoxin (reduced) - obsolete => DCTP + Flavodoxin (oxidized) - obsolete + H2O  (cytosol)
   Genes: (k141_125_30 and k141_234_13) or (k141_234_13 and k141_274_38) or (k141_125_30 and k141_234_13 and k141_234_14 and k141_5_26) or (k141_234_13 and k141_234_14 and k141_274_38 and k141_5_26)

84. Ribonucleoside-diphosphate reductase (CDP), EC 1.17.4.1
   CDP + Reduced thioredoxin => DCDP + H2O + Oxidized thioredoxin  (cytosol)
   Genes: k141_107_16 or k141_277_63 or (k141_107_16 and k141_153_47) or (k141_153_47 and k141_153_48) or (k141_153_47 and k141_250_16) or (k141_153_47 and k141_277_63) or (k141_69_20 and k141_69_21) or (k141_107_16 and k141_153_47 and k141_153_48) or (k141_153_47 and k141_153_48 and k141_277_63) or (k141_69_19 and k141_69_20 and k141_69_21)

85. Ribonucleoside-diphosphate reductase (CDP) (glutaredoxin)
   CDP + Glutaredoxin (reduced) => DCDP + Glutaredoxin (oxidized) + H2O  (cytosol)
   Genes: k141_253_41 or (k141_243_82 and k141_69_20 and k141_69_21) or (k141_246_28 and k141_69_20 and k141_69_21) or (k141_253_41 and k141_69_20 and k141_69_21) or (k141_304_53 and k141_69_20 and k141_69_21)

86. Diguanylate cyclase
   2 GTP => Cyclic diguanosine monophosphate + 2 Diphosphate  (cytosol)
   Genes: k141_106_101 or k141_106_93 or k141_106_94 or k141_152_5 or k141_207_22 or k141_242_2 or k141_244_36 or k141_268_32 or k141_268_84 or k141_93_13 or k141_93_33 or k141_93_5 or k141_93_6

87. GTP diphosphohydrolase, EC 3.6.1.5
   GTP + 2 H2O => GMP + 2 H+ + 2 Phosphate  (cytosol)
   Genes: k141_304_15

88. GTP amine hydrolysis (spontaneous)
   GTP + H2O + H+ => Ammonium + XTP  (cytosol)
   Genes: none (spontaneous)

89. Nucleoside triphosphate pyrophosphorylase (xtp), EC 3.6.1.-, 3.6.1.66
   H2O + XTP => H+ + Diphosphate + Xanthosine 5'-phosphate  (cytosol)
   Genes: k141_21_19 or k141_264_95

90. Guanylate cyclase, EC 4.6.1.1, 4.6.1.2
   GTP => 3',5'-Cyclic GMP + Diphosphate  (cytosol)
   Genes: k141_242_2 or k141_268_32 or k141_268_84 or k141_79_68

91. 3',5'-cyclic-nucleotide phosphodiesterase, EC 3.1.4.17, 3.1.4.35
   3',5'-Cyclic GMP + H2O => GMP + H+  (cytosol)
   Genes: k141_192_21 or k141_196_1 or k141_207_22 or k141_268_32

92. Linear diguanylate phosphodiesterase
   5-Phosphoguanylyl(3->5)guanosine + H2O => 2 GMP + H+  (cytosol)
   Genes: k141_268_32

93. Nucleoside diphosphatase  GDP, EC 3.6.1.42, 3.6.1.5, 3.6.1.6
   GDP + H2O => GMP + H+ + Phosphate  (cytosol)
   Genes: k141_243_10 or k141_304_49

94. Nucleoside diphosphatase  UDP, EC 3.1.3.2, 3.6.1.5, 3.6.1.6, 3.6.1.9
   H2O + UDP => H+ + Phosphate + UMP  (cytosol)
   Genes: k141_304_49

95. Nucleoside-diphosphate kinase (ATP:GDP), EC 2.7.4.6
   ATP + GDP <=> ADP + GTP  (cytosol)
   Genes: k141_162_65 or k141_252_6 or k141_253_20

96. Nucleoside-diphosphate kinase (ATP:UDP), EC 2.7.4.6
   ATP + UDP <=> ADP + UTP  (cytosol)
   Genes: k141_162_65 or k141_252_6

97. Nucleoside triphosphate pyrophosphorylase (utp), EC 3.6.1.8, 3.6.1.9
   H2O + UTP => H+ + Diphosphate + UMP  (cytosol)
   Genes: k141_185_27 or k141_264_95

98. Ribonucleoside triphosphate reductase  UTP, EC 1.17.4.2
   Reduced thioredoxin + UTP => DUTP + H2O + Oxidized thioredoxin  (cytosol)
   Genes: k141_107_16 or k141_234_13

99. Ribonucleoside-triphosphate reductase (UTP) (flavodoxin)
   Flavodoxin (reduced) - obsolete + UTP => DUTP + Flavodoxin (oxidized) - obsolete + H2O  (cytosol)
   Genes: (k141_125_30 and k141_234_13) or (k141_234_13 and k141_274_38) or (k141_125_30 and k141_234_13 and k141_234_14 and k141_5_26) or (k141_234_13 and k141_234_14 and k141_274_38 and k141_5_26)

100. Nicotinate-nucleotide adenylyltransferase, EC 2.7.7.1, 2.7.7.18
   ATP + H+ + Nicotinate D-ribonucleotide <=> Deamino-NAD+ + Diphosphate  (cytosol)
   Genes: k141_274_10

101. 5'-nucleotidase (XMP), EC 3.1.3.5
   H2O + Xanthosine 5'-phosphate => Phosphate + Xanthosine  (periplasm)
   Genes: k141_229_3 or k141_86_17

102. 5'-nucleotidase (IMP), EC 3.1.3.5, 3.1.3.99
   H2O + IMP => Inosine + Phosphate  (periplasm)
   Genes: k141_229_3 or k141_86_17

103. 5'-nucleotidase (dIMP) (periplasm)
   DIMP C10H12N4O7P + H2O => Deoxyinosine + Phosphate  (periplasm)
   Genes: k141_229_3 or k141_86_17

104. 5'-nucleotidase (dUMP), EC 3.1.3.5, 3.1.3.89
   DUMP + H2O => Deoxyuridine + Phosphate  (periplasm)
   Genes: k141_229_3 or k141_86_17

105. 5'-nucleotidase (UMP), EC 3.1.3.5
   H2O + UMP => Phosphate + Uridine  (periplasm)
   Genes: k141_229_3 or k141_244_34 or k141_86_17

106. 5'-nucleotidase (dCMP), EC 3.1.3.5, 3.1.3.89
   DCMP + H2O => Deoxycytidine + Phosphate  (periplasm)
   Genes: k141_229_3 or k141_86_17

107. 5'-nucleotidase (CMP), EC 3.1.3.5, 3.1.3.91
   CMP + H2O => Cytidine + Phosphate  (cytosol)
   Genes: k141_229_3 or k141_26_17 or k141_274_29 or k141_5_46 or k141_69_90

108. Cytidine deaminase, EC 3.5.4.5
   Cytidine + H2O + H+ => Ammonium + Uridine  (cytosol)
   Genes: k141_233_10

109. ATP:cytidine 5'-phosphotransferase, EC 2.7.1.213, 2.7.1.48
   ATP + Cytidine => ADP + CMP + H+  (cytosol)
   Genes: k141_207_24

110. Cytidine kinase (GTP), EC 2.7.1.213, 2.7.1.48
   Cytidine + GTP => CMP + GDP + H+  (cytosol)
   Genes: k141_207_24

111. 5'-nucleotidase (CMP), EC 3.1.3.5, 3.1.3.91
   CMP + H2O => Cytidine + Phosphate  (periplasm)
   Genes: k141_229_3 or k141_244_34 or k141_86_17

112. 5'-nucleotidase (dTMP), EC 3.1.3.35, 3.1.3.5, 3.1.3.89
   DTMP + H2O => Phosphate + Thymidine  (periplasm)
   Genes: k141_229_3 or k141_86_17

113. 5'-nucleotidase (dAMP), EC 3.1.3.5, 3.1.3.89
   DAMP + H2O => Deoxyadenosine + Phosphate  (periplasm)
   Genes: k141_229_3 or k141_86_17

114. 5'-nucleotidase (AMP), EC 3.1.3.5
   AMP + H2O => Adenosine + Phosphate  (cytosol)
   Genes: k141_180_56 or k141_229_3 or k141_26_17 or k141_274_29 or k141_41_3 or k141_5_46 or k141_69_90

115. Adenosine deaminase, EC 3.5.4.4
   Adenosine + H2O + H+ => Inosine + Ammonium  (cytosol)
   Genes: k141_253_74 or k141_277_40

116. Adenosine kinase, EC 2.7.1.20, 2.7.1.74
   Adenosine + ATP => ADP + AMP + H+  (cytosol)
   Genes: k141_106_80 or k141_252_6

117. 5'-nucleotidase (AMP), EC 3.1.3.5
   AMP + H2O => Adenosine + Phosphate  (periplasm)
   Genes: k141_229_3 or k141_244_34 or k141_86_17

118. 5'-nucleotidase (dGMP), EC 3.1.3.5, 3.1.3.89
   DGMP + H2O => Deoxyguanosine + Phosphate  (periplasm)
   Genes: k141_229_3 or k141_86_17

119. 5'-nucleotidase (GMP), EC 3.1.3.5
   GMP + H2O => Guanosine + Phosphate  (periplasm)
   Genes: k141_229_3 or k141_244_34 or k141_86_17

120. Nucleoside-triphosphatase (GTP), EC 3.6.1.15, 3.6.1.5, 3.6.5.1, 3.6.5.2, 3.6.5.3, 3.6.5.4, 3.6.5.5, 3.6.5.6
   GTP + H2O => GDP + H+ + Phosphate  (cytosol)
   Genes: k141_125_6 or k141_176_16 or k141_179_7 or k141_180_2 or k141_239_10 or k141_46_31 or k141_46_40 or k141_69_67 or (k141_16_4 and k141_180_2 and k141_21_19)

121. Nucleoside-triphosphatase (GTP) (periplasm), EC 3.6.1.15, 3.6.1.5, 3.6.5.1, 3.6.5.2, 3.6.5.3, 3.6.5.4, 3.6.5.5, 3.6.5.6
   GTP + H2O => GDP + H+ + Phosphate  (periplasm)
   Genes: k141_243_146

122. Nucleoside triphosphate pyrophosphorylase (gtp), EC 3.6.1.-, 3.6.1.8, 3.6.1.9
   GTP + H2O => GMP + H+ + Diphosphate  (cytosol)
   Genes: k141_264_95 or k141_302_13 or (k141_69_20 and k141_69_21)

123. Nucleoside triphosphate pyrophosphorylase (atp), EC 3.6.1.8, 3.6.1.9
   ATP + H2O => AMP + H+ + Diphosphate  (cytosol)
   Genes: k141_264_95 or k141_49_4

124. Nucleoside triphosphate tripolyhydrolase
   GTP + H2O => Guanosine + Inorganic triphosphate  (cytosol)
   Genes: k141_32_27

125. Pyruvate kinase(2), EC 2.7.1.40
   H+ + Phosphoenolpyruvate + UDP => Pyruvate + UTP  (cytosol)
   Genes: k141_106_162 or k141_253_20

126. Pyruvate kinase(3), EC 2.7.1.40
   GDP + H+ + Phosphoenolpyruvate => GTP + Pyruvate  (cytosol)
   Genes: k141_106_162 or k141_253_20

127. Ribonucleoside-diphosphate reductase (ADP), EC 1.17.4.1
   ADP + Reduced thioredoxin => DADP + H2O + Oxidized thioredoxin  (cytosol)
   Genes: k141_107_16 or k141_277_63 or (k141_107_16 and k141_153_47) or (k141_153_47 and k141_153_48) or (k141_153_47 and k141_250_16) or (k141_153_47 and k141_277_63) or (k141_69_20 and k141_69_21) or (k141_107_16 and k141_153_47 and k141_153_48) or (k141_153_47 and k141_153_48 and k141_277_63) or (k141_69_19 and k141_69_20 and k141_69_21)

128. Deoxyadenylate kinase, EC 2.7.4.11, 2.7.4.13, 2.7.4.3
   ATP + DAMP <=> ADP + DADP  (cytosol)
   Genes: k141_252_6

129. Nucleoside-diphosphate kinase (ATP:dADP), EC 2.7.4.6
   ATP + DADP <=> ADP + DATP  (cytosol)
   Genes: k141_162_65 or k141_252_6

130. DATP amine hydrolysis (spontaneous)
   DATP + H2O + H+ => DITP(4-) + Ammonium  (cytosol)
   Genes: none (spontaneous)

131. Nucleoside-triphosphatase (dITP)
   DITP(4-) + H2O => DIDP; 2'-deoxyinosine-5'-diphosphate(3-) + H+ + Phosphate  (cytosol)
   Genes: k141_157_17 or k141_21_19

132. Nucleoside triphosphate pyrophosphorylase (ditp), EC 3.6.1.-, 3.6.1.66
   DITP(4-) + H2O => DIMP C10H12N4O7P + H+ + Diphosphate  (cytosol)
   Genes: k141_21_19 or k141_264_95

133. 5'-nucleotidase (dIMP)
   DIMP C10H12N4O7P + H2O => Deoxyinosine + Phosphate  (cytosol)
   Genes: k141_153_104 or k141_180_56 or k141_41_3 or k141_69_90

134. Nucleoside triphosphate pyrophosphorylase (datp), EC 3.6.1.19, 3.6.1.9
   DATP + H2O => DAMP + H+ + Diphosphate  (cytosol)
   Genes: k141_106_173 or k141_264_95

135. 5'-nucleotidase (dAMP), EC 3.1.3.5, 3.1.3.89
   DAMP + H2O => Deoxyadenosine + Phosphate  (cytosol)
   Genes: k141_153_104 or k141_26_17 or k141_41_3 or k141_5_46 or k141_69_90

136. Deoxyadenosine deaminase, EC 3.5.4.4
   Deoxyadenosine + H2O + H+ => Deoxyinosine + Ammonium  (cytosol)
   Genes: k141_253_74 or k141_277_40

137. Ribonucleoside-diphosphate reductase (ADP) (glutaredoxin)
   ADP + Glutaredoxin (reduced) => DADP + Glutaredoxin (oxidized) + H2O  (cytosol)
   Genes: k141_253_41 or (k141_243_82 and k141_69_20 and k141_69_21) or (k141_246_28 and k141_69_20 and k141_69_21) or (k141_253_41 and k141_69_20 and k141_69_21) or (k141_304_53 and k141_69_20 and k141_69_21)

138. Ribonucleoside-diphosphate reductase (GDP), EC 1.17.4.1
   GDP + Reduced thioredoxin => DGDP + H2O + Oxidized thioredoxin  (cytosol)
   Genes: k141_107_16 or k141_277_63 or (k141_107_16 and k141_153_47) or (k141_153_47 and k141_153_48) or (k141_153_47 and k141_250_16) or (k141_153_47 and k141_277_63) or (k141_69_20 and k141_69_21) or (k141_107_16 and k141_153_47 and k141_153_48) or (k141_153_47 and k141_153_48 and k141_277_63) or (k141_69_19 and k141_69_20 and k141_69_21)

139. Deoxyguanylate kinase (dGMP:ATP), EC 2.7.4.12, 2.7.4.13, 2.7.4.8
   ATP + DGMP <=> ADP + DGDP  (cytosol)
   Genes: k141_304_17

140. Nucleoside-diphosphate kinase (ATP:dGDP), EC 2.7.4.6
   ATP + DGDP <=> ADP + DGTP  (cytosol)
   Genes: k141_162_65 or k141_252_6

141. Nucleoside triphosphate pyrophosphorylase (dgtp), EC 3.6.1.-, 3.6.1.19, 3.6.1.9
   DGTP + H2O => DGMP + H+ + Diphosphate  (cytosol)
   Genes: k141_264_95 or k141_302_13

142. 5'-nucleotidase (dGMP), EC 3.1.3.5, 3.1.3.89
   DGMP + H2O => Deoxyguanosine + Phosphate  (cytosol)
   Genes: k141_153_104 or k141_180_56 or k141_26_17 or k141_41_3 or k141_5_46 or k141_69_90

143. Nucleoside triphosphate tripolyhydrolase, EC 3.1.5.1
   DGTP + H2O => Deoxyguanosine + Inorganic triphosphate  (cytosol)
   Genes: k141_32_27

144. Ribonucleoside-diphosphate reductase (GDP) (glutaredoxin)
   GDP + Glutaredoxin (reduced) => DGDP + Glutaredoxin (oxidized) + H2O  (cytosol)
   Genes: k141_253_41 or (k141_243_82 and k141_69_20 and k141_69_21) or (k141_246_28 and k141_69_20 and k141_69_21) or (k141_253_41 and k141_69_20 and k141_69_21) or (k141_304_53 and k141_69_20 and k141_69_21)

145. Ribonucleoside-diphosphate reductase (UDP), EC 1.17.4.1
   Reduced thioredoxin + UDP => DUDP + H2O + Oxidized thioredoxin  (cytosol)
   Genes: k141_107_16 or k141_264_95 or k141_277_63 or (k141_107_16 and k141_153_47) or (k141_153_47 and k141_153_48) or (k141_153_47 and k141_250_16) or (k141_153_47 and k141_277_63) or (k141_69_20 and k141_69_21) or (k141_107_16 and k141_153_47 and k141_153_48) or (k141_153_47 and k141_153_48 and k141_277_63) or (k141_69_19 and k141_69_20 and k141_69_21)

146. Ribonucleoside-diphosphate reductase (UDP) (glutaredoxin)
   Glutaredoxin (reduced) + UDP => DUDP + Glutaredoxin (oxidized) + H2O  (cytosol)
   Genes: k141_253_41 or (k141_243_82 and k141_69_20 and k141_69_21) or (k141_246_28 and k141_69_20 and k141_69_21) or (k141_253_41 and k141_69_20 and k141_69_21) or (k141_304_53 and k141_69_20 and k141_69_21)

147. Ribonucleoside triphosphate reductase  ATP, EC 1.17.4.2
   ATP + Reduced thioredoxin => DATP + H2O + Oxidized thioredoxin  (cytosol)
   Genes: k141_107_16 or k141_234_13

148. Ribonucleoside-triphosphate reductase (ATP) (flavodoxin)
   ATP + Flavodoxin (reduced) - obsolete => DATP + Flavodoxin (oxidized) - obsolete + H2O  (cytosol)
   Genes: (k141_125_30 and k141_234_13) or (k141_234_13 and k141_274_38) or (k141_125_30 and k141_234_13 and k141_234_14 and k141_5_26) or (k141_234_13 and k141_234_14 and k141_274_38 and k141_5_26)

149. Ribonucleoside triphosphate reductase  GTP, EC 1.17.4.2
   GTP + Reduced thioredoxin => DGTP + H2O + Oxidized thioredoxin  (cytosol)
   Genes: k141_107_16 or k141_234_13

150. Ribonucleoside-triphosphate reductase (GTP) (flavodoxin)
   Flavodoxin (reduced) - obsolete + GTP => DGTP + Flavodoxin (oxidized) - obsolete + H2O  (cytosol)
   Genes: (k141_125_30 and k141_234_13) or (k141_234_13 and k141_274_38) or (k141_125_30 and k141_234_13 and k141_234_14 and k141_5_26) or (k141_234_13 and k141_234_14 and k141_274_38 and k141_5_26)

Genes: k141_26_17, k141_243_126, k141_244_34, k141_69_90, k141_253_74, k141_277_40, k141_158_20, k141_252_6, k141_107_39, k141_158_24, k141_106_80, k141_251_12, k141_252_11, k141_19_25, k141_302_60, k141_125_35, k141_46_71, k141_304_49, k141_233_10, k141_207_24, k141_23_2, k141_251_3, k141_207_25, k141_304_17, k141_106_101, k141_106_93, k141_106_94, k141_152_5, k141_207_22, k141_242_2, k141_244_36, k141_268_32, k141_268_84, k141_93_13, k141_93_33, k141_93_5, k141_93_6, k141_243_47, k141_233_13, k141_233_14, k141_48_1, k141_107_72, k141_157_28, k141_157_30, k141_294_4, k141_153_66, k141_264_95, k141_304_26, k141_252_3, k141_304_15, k141_79_68, k141_240_23, k141_262_5, k141_262_6, k141_262_7, k141_233_30, k141_274_15, k141_302_81, k141_243_10, k141_162_65, k141_253_20, k141_274_10, k141_153_104, k141_157_39, k141_41_3, k141_229_3, k141_5_46, k141_86_17, k141_180_56, k141_274_29, k141_157_17, k141_46_40, k141_21_19, k141_125_6, k141_176_16, k141_179_7, k141_180_2, k141_239_10, k141_46_31, k141_69_67, k141_16_4, k141_243_146, k141_304_23, k141_302_13, k141_69_20, k141_69_21, k141_106_68, k141_106_173, k141_49_4, k141_185_27, k141_32_27, k141_192_21, k141_52_44, k141_196_1, k141_243_125, k141_106_162, k141_243_128, k141_243_123, k141_107_16, k141_277_63, k141_153_47, k141_153_48, k141_250_16, k141_69_19, k141_253_41, k141_243_82, k141_246_28, k141_304_53, k141_234_13, k141_125_30, k141_274_38, k141_234_14, k141_5_26, k141_264_47, k141_32_36, k141_162_41, k141_243_124